# Cardiolipin Biosynthesis CL(20:2(11Z,14Z)/20:2(11Z,14Z)/18:0/20:4(5Z,8Z,11Z,14Z)) (SMP0246659)

Organism: Homo sapiens
Category: Metabolite Pathway / Metabolic

## Reactions among these elements
1. Dihydroxyacetone phosphate + NADH => Glycerol 3-phosphate + NAD; enzyme: Glycerol-3-phosphate dehydrogenase [NAD(+)], cytoplasmic (GPD1)
2. Eicosadienoyl-CoA + Glycerol 3-phosphate => Coenzyme A + LysoPA(20:2(11Z,14Z)/0:0); enzyme: Glycerol-3-phosphate acyltransferase (GPAM)
3. LysoPA(20:2(11Z,14Z)/0:0) + Eicosadienoyl-CoA => Coenzyme A + PA(20:2(11Z,14Z)/20:2(11Z,14Z)); enzyme: 1-Acyl-sn-glycerol-3-phosphate acyltransferase epsilon

## Proteins
Glycerol-3-phosphate dehydrogenase [NAD(+)], cytoplasmic (GPD1, P21695); 1-Acyl-sn-glycerol-3-phosphate acyltransferase epsilon (AGPAT5, Q9NUQ2); Phosphatidate cytidylyltransferase 2 (CDS2, O95674); CDP-diacylglycerol--glycerol-3-phosphate 3-phosphatidyltransferase, mitochondrial (PGS1, Q32NB8); Phosphatidylglycerophosphatase and protein-tyrosine phosphatase 1 (PTPMT1, Q8WUK0); Cardiolipin synthase (CRLS1, Q9UJA2); Glycerol-3-phosphate acyltransferase

## Genes in the diagram
GPAM

## Metabolites
CDP-DG(18:0/20:4(5Z,8Z,11Z,14Z)); Coenzyme A; Cytidine monophosphate; Cytidine triphosphate; Dihydroxyacetone phosphate; Eicosadienoyl-CoA; Glycerol 3-phosphate; Hydrogen Ion; LysoPA(20:2(11Z,14Z)/0:0); NAD; NADH; PA(20:2(11Z,14Z)/20:2(11Z,14Z)); PG(16:0/16:0); Phosphate; Pyrophosphate; Water

## Summary
Cardiolipin (CL) is an important component of the inner mitochondrial membrane where it constitutes about 20% of the total lipid composition. It is essential for the optimal function of numerous enzymes that are involved in mitochondrial energy metabolism (Wikipedia). Cardiolipin biosynthesis occurs mainly in the mitochondria, but there also exists an alternative synthesis route for CDP-diacylglycerol that takes place in the endoplasmic reticulum. This second route may supplement this pathway. All membrane-localized enzymes are coloured dark green in the image. First, dihydroxyacetone phosphate (or glycerone phosphate) from glycolysis is used by the cytosolic enzyme glycerol-3-phosphate dehydrogenase [NAD(+)] to synthesize sn-glycerol 3-phosphate. Second, the mitochondrial outer membrane enzyme glycerol-3-phosphate acyltransferase esterifies an acyl-group to the sn-1 position of sn-glycerol 3-phosphate to form 1-acyl-sn-glycerol 3-phosphate (lysophosphatidic acid or LPA). Third, the enzyme 1-acyl-sn-glycerol-3-phosphate acyltransferase converts LPA into phosphatidic acid (PA or 1,2-diacyl-sn-glycerol 3-phosphate) by esterifying an acyl-group to the sn-2 position of the glycerol backbone. PA is then transferred to the inner mitochondrial membrane to continue cardiolipin synthesis. Fourth, magnesium-dependent phosphatidate cytidylyltransferase catalyzes the conversion of PA into CDP-diacylglycerol. Fifth, CDP-diacylglycerol--glycerol-3-phosphate 3-phosphatidyltransferase synthesizes phosphatidylglycerophosphate (PGP). Sixth, phosphatidylglycerophosphatase and protein-tyrosine phosphatase dephosphorylates PGP to form phosphatidylglycerol (PG). Last, cardiolipin synthase catalyzes the synthesis of cardiolipin by transferring a phosphatidyl group from a second CDP-diacylglycerol to PG. It requires a divalent metal cation cofactor.

## References
PMID 16678169, PMID 21173190, PMID 22409430, PMID 16460752, PMID 24549054, PMID 7772607, PMID 14702039, PMID 17974005